Pentose phosphate pathway in Leptotrichia buccalis C-1013-b
Subsystem of KBase model GCF_000023905.1, a genome-scale metabolic model of Leptotrichia buccalis C-1013-b. It holds 10 reactions and 14 genes.
The model file names no subsystems; reactions are grouped by the subsystem or pathway that their identifiers have in BiGG, VMH, KEGG or MetaCyc, so a group may be only a fragment of its pathway.

1. ATP:D-ribose 5-phosphotransferase, EC 2.7.1.15
   ATP + D-Ribose ⇌ ADP + H+ + ribose-5-phosphate  (cytosol)
   Genes: LEBU_RS07745

2. D-ribose-5-phosphate aldose-ketose-isomerase, EC 5.3.1.6
   ribose-5-phosphate ⇌ D-Ribulose5-phosphate  (cytosol)
   Genes: LEBU_RS05720 and LEBU_RS06415

3. D-Ribulose-5-phosphate 3-epimerase, EC 5.1.3.1
   D-Ribulose5-phosphate ⇌ D-Xylulose5-phosphate  (cytosol)
   Genes: LEBU_RS10925

4. Sedoheptulose-7-phosphate:D-glyceraldehyde-3-phosphate glycolaldehyde transferase, EC 2.2.1.1
   Glyceraldehyde3-phosphate + Sedoheptulose7-phosphate ⇌ ribose-5-phosphate + D-Xylulose5-phosphate  (cytosol)
   Genes: (LEBU_RS10580 and LEBU_RS09420 and LEBU_RS05025) or (LEBU_RS09425 and LEBU_RS05020)

5. ATP:D-ribose-5-phosphate diphosphotransferase, EC 2.7.6.1
   ATP + ribose-5-phosphate ⇌ AMP + H+ + PRPP  (cytosol)
   Genes: LEBU_RS10770 and LEBU_RS10005

6. D-Ribose 1,5-phosphomutase, EC 5.4.2.2, 5.4.2.7
   Ribose 1-phosphate ⇌ ribose-5-phosphate  (cytosol)
   Genes: LEBU_RS03670

7. 2-Deoxy-D-ribose 1-phosphate 1,5-phosphomutase, EC 5.4.2.7
   deoxyribose-1-phosphate ⇌ deoxyribose-5-phosphate  (cytosol)
   Genes: LEBU_RS03670

8. 2-deoxy-D-ribose-5-phosphate acetaldehyde-lyase (D-glyceraldehyde-3-phosphate-forming), EC 4.1.2.4
   deoxyribose-5-phosphate ⇌ Acetaldehyde + Glyceraldehyde3-phosphate  (cytosol)
   Genes: LEBU_RS03585

9. sedoheptulose-7-phosphate:D-glyceraldehyde-3-phosphate glyceronetransferase, EC 2.2.1.2
   Glyceraldehyde3-phosphate + Sedoheptulose7-phosphate ⇌ D-fructose-6-phosphate + D-Erythrose4-phosphate  (cytosol)
   Genes: LEBU_RS09665

10. Deoxyribokinase, EC 2.7.1.15
   ADP + H+ + deoxyribose-5-phosphate ⇌ ATP + Thyminose  (cytosol)
   Genes: LEBU_RS07745

Genes: LEBU_RS05720, LEBU_RS06415, LEBU_RS07745, LEBU_RS10925, LEBU_RS09665, LEBU_RS03670, LEBU_RS03585, LEBU_RS10770, LEBU_RS10005, LEBU_RS10580, LEBU_RS09420, LEBU_RS05025, LEBU_RS09425, LEBU_RS05020